Pathway: Benzoate degradation - Arthrobacter alpinus R3.8
KEGG pathway aaq00362
Organism: Arthrobacter alpinus R3.8 (Prokaryotes > Bacteria > Actinomycetota > Arthrobacter)
Genes are placed on KEGG's reference pathway by orthology. The organism may not use every step.
Class: Metabolism > Xenobiotics biodegradation and metabolism

## Reactions
Cyclohexane-1-carboxylate => Cyclohexane-1-carbonyl-CoA. Cyclohexane-1-carboxylate + CoA + ATP <=> Cyclohexane-1-carbonyl-CoA + AMP + Diphosphate (R05620, EC 6.2.1.-). Catalysed by cyclohexanecarboxylate-CoA ligase: AOC05_01145.
Cyclohexane-1-carboxylate => trans-4-Hydroxycyclohexanecarboxylate. Cyclohexane-1-carboxylate + 2 Reduced ferredoxin + Oxygen + 2 H+ <=> trans-4-Hydroxycyclohexanecarboxylate + 2 Oxidized ferredoxin + H2O (R13327, EC 1.14.15.40). Catalysed by 3-phenylpropionate/trans-cinnamate dioxygenase ferredoxin reductase component: AOC05_11010.
Catechol => 2-Hydroxymuconate semialdehyde. Catechol + Oxygen <=> 2-Hydroxymuconate semialdehyde (R00816, EC 1.13.11.2). Catalysed by catechol 2,3-dioxygenase: AOC05_09295.
3-Oxoadipyl-CoA => Succinyl-CoA + Acetyl-CoA. Succinyl-CoA + Acetyl-CoA <=> CoA + 3-Oxoadipyl-CoA (R00829, EC 2.3.1.16). Catalysed by acetyl-CoA acyltransferase: AOC05_05355.
Parapyruvate => Pyruvate. Parapyruvate <=> 2 Pyruvate (R00008, EC 4.1.3.17). Catalysed by 4-hydroxy-4-methyl-2-oxoglutarate aldolase: AOC05_00705.
3-Hydroxypimeloyl-CoA => 3-Oxopimeloyl-CoA. 3-Hydroxypimeloyl-CoA + NAD+ <=> 3-Oxopimeloyl-CoA + NADH + H+ (R05305, EC 1.1.1.35). Catalysed by 3-hydroxyacyl-CoA dehydrogenase / enoyl-CoA hydratase / 3-hydroxybutyryl-CoA epimerase: AOC05_11275.
3-Oxopimeloyl-CoA => Glutaryl-CoA. 3-Oxopimeloyl-CoA + CoA <=> Glutaryl-CoA + Acetyl-CoA (R05586, EC 2.3.1.16). Catalysed by acetyl-CoA acyltransferase: AOC05_05355.
Glutaryl-CoA => Crotonoyl-CoA. Glutaryl-CoA + Electron-transferring flavoprotein <=> Crotonoyl-CoA + Reduced electron-transferring flavoprotein + CO2 (R02488, EC 1.3.8.6). Catalysed by glutaryl-CoA dehydrogenase: AOC05_03515, AOC05_08685, AOC05_17690.
Crotonoyl-CoA => (S)-3-Hydroxybutanoyl-CoA. (S)-3-Hydroxybutanoyl-CoA <=> Crotonoyl-CoA + H2O (R03026, EC 4.2.1.17). Catalysed by 3-hydroxyacyl-CoA dehydrogenase / enoyl-CoA hydratase / 3-hydroxybutyryl-CoA epimerase: AOC05_11275.
(S)-3-Hydroxybutanoyl-CoA => Acetoacetyl-CoA. (S)-3-Hydroxybutanoyl-CoA + NADP+ <=> Acetoacetyl-CoA + NADPH + H+ (R01976, EC 1.1.1.157). Catalysed by 3-hydroxybutyryl-CoA dehydrogenase: AOC05_08700, AOC05_13705.
Acetoacetyl-CoA => Acetyl-CoA. 2 Acetyl-CoA <=> CoA + Acetoacetyl-CoA (R00238, EC 2.3.1.16, 2.3.1.9). Catalysed by acetyl-CoA C-acetyltransferase: AOC05_06680, AOC05_11280, AOC05_12870, AOC05_01135, AOC05_01140, AOC05_06820; acetyl-CoA acyltransferase: AOC05_05355.
4-Carboxy-4-hydroxy-2-oxoadipate <=> Oxaloacetate + Pyruvate (R00350, EC 4.1.3.17). Catalysed by 4-hydroxy-4-methyl-2-oxoglutarate aldolase: AOC05_00705.
3-Sulfocatechol => 2-Hydroxymuconate. 3-Sulfocatechol + Oxygen + H2O <=> 2-Hydroxymuconate + Sulfite (R07795, EC 1.13.11.2). Catalysed by catechol 2,3-dioxygenase: AOC05_09295.
